Porphyrin and chlorophyll metabolism in Streptomyces coelicolor A3(2)
Subsystem of iMK1208 (Sco-GEM), a genome-scale metabolic model of Streptomyces coelicolor A3(2). It holds 7 reactions and 10 genes.
The model file names no subsystems; reactions are grouped by the subsystem or pathway that their identifiers have in BiGG, VMH, KEGG or MetaCyc, so a group may be only a fragment of its pathway.

1. cob(I)yrinic acid a,c-diamide adenosyltransferase (CYRDAAT), EC 2.5.1.17
   ATP + Cob(I)yrinate a,c diamide + H+ => Adenosyl cobyrinate diamide + Inorganic triphosphate  (cytoplasm)
   Genes: SCO1851

2. precorrin-3B C17-methyltransferase (PC17M), EC 2.1.1.131
   S-Adenosyl-L-methionine + Precorrin 3B => S-Adenosyl-L-homocysteine + 3 H+ + Precorrin 4  (cytoplasm)
   Genes: SCO1857

3. precorrin-4 C11-methyltransferase (PC11M), EC 2.1.1.133
   S-Adenosyl-L-methionine + Precorrin 4 => S-Adenosyl-L-homocysteine + H+ + Precorrin 5  (cytoplasm)
   Genes: SCO1855

4. precorrin-2 C20-methyltransferase (PC20M), EC 2.1.1.130
   S-Adenosyl-L-methionine + dihydrosirohydrochlorin => S-Adenosyl-L-homocysteine + H+ + Precorrin 3A  (cytoplasm)
   Genes: SCO1853

5. precorrin-6A reductase (PC6AR), EC 1.3.1.54
   H+ + Nicotinamide adenine dinucleotide phosphate - reduced + Precorrin 6A => Nicotinamide adenine dinucleotide phosphate + Precorrin 6B  (cytoplasm)
   Genes: SCO3283

6. precorrin-6Y C5,15-methyltransferase (decarboxylating) (PC6YM), EC 2.1.1.132
   2 S-Adenosyl-L-methionine + Precorrin 6B => 2 S-Adenosyl-L-homocysteine + CO2 + 2 H+ + Precorrin 8  (cytoplasm)
   Genes: SCO1555 or SCO1856

7. ferroxidase (FERO), EC 1.16.3.1
   4 Fe2+ + 4 H+ + O2 => 4 Fe3+ + 2 H2O  (cytoplasm)
   Genes: (SCO3439 and SCO3440) and SCO6712

Genes: SCO1851, SCO1855, SCO1857, SCO1853, SCO3283, SCO1555, SCO1856, SCO3439, SCO3440, SCO6712